A KEGG organism pathway
Organism: Methanoplanus endosymbiosus (Prokaryotes > Archaea > Methanobacteriota > Methanoplanus) (part 2 of 4)
Genes are placed on KEGG's reference pathway by orthology. The organism may not use every step.

Reaction sequence 17
2) UDP-N-acetyl-2-amino-2-deoxy-D-glucuronate <=> UDP-N-acetyl-D-galactosaminuronic acid (R08706, EC 5.1.3.45). Catalysed by UDP-N-acetylglucosamine/UDP-N-acetyl-alpha-D-glucosaminouronate 4-epimerase: L6E24_13120.
3) From the substrate of step 1: UDP-N-acetyl-alpha-D-glucosamine <=> UDP-N-acetyl-D-galactosamine (R00418, EC 5.1.3.7). Catalysed by UDP-N-acetylglucosamine/UDP-N-acetyl-alpha-D-glucosaminouronate 4-epimerase: L6E24_13120.
4) UDP-N-acetyl-D-galactosamine <=> UDP-N-acetyl-D-galactosaminuronic acid. UDP-N-acetyl-D-galactosamine + 2 NAD+ + H2O <=> UDP-N-acetyl-D-galactosaminuronic acid + 2 NADH + 2 H+ (R06894, EC 1.1.1.-). Catalysed by UDP-N-acetyl-D-glucosamine/UDP-N-acetyl-D-galactosamine dehydrogenase: L6E24_13115.

Reaction sequence 18
1) Dimethylallyl diphosphate + Isopentenyl diphosphate <=> Geranyl diphosphate. Dimethylallyl diphosphate + Isopentenyl diphosphate <=> Diphosphate + Geranyl diphosphate (R01658, EC 2.5.1.1). Catalysed by geranylgeranyl diphosphate synthase, type I: L6E24_04775.
2) Geranyl diphosphate + Isopentenyl diphosphate <=> trans,trans-Farnesyl diphosphate. Geranyl diphosphate + Isopentenyl diphosphate <=> Diphosphate + trans,trans-Farnesyl diphosphate (R02003, EC 2.5.1.10). Catalysed by geranylgeranyl diphosphate synthase, type I: L6E24_04775.
3) trans,trans-Farnesyl diphosphate + Isopentenyl diphosphate <=> Geranylgeranyl diphosphate. trans,trans-Farnesyl diphosphate + Isopentenyl diphosphate <=> Diphosphate + Geranylgeranyl diphosphate (R02061, EC 2.5.1.29). Catalysed by geranylgeranyl diphosphate synthase, type I: L6E24_04775.

Reaction sequence 19
1) D-Fructose 6-phosphate <=> D-arabino-Hex-3-ulose 6-phosphate. D-arabino-Hex-3-ulose 6-phosphate <=> D-Fructose 6-phosphate (R05339, EC 5.3.1.27). Catalysed by 6-phospho-3-hexuloisomerase: L6E24_07265, hxlB (L6E24_12570); 3-hexulose-6-phosphate synthase / 6-phospho-3-hexuloisomerase: L6E24_05200.
2) D-arabino-Hex-3-ulose 6-phosphate <=> D-Ribulose 5-phosphate. D-Ribulose 5-phosphate + Formaldehyde <=> D-arabino-Hex-3-ulose 6-phosphate (R05338, EC 4.1.2.43). Catalysed by bifunctional enzyme Fae/Hps: L6E24_11130; 3-hexulose-6-phosphate synthase / 6-phospho-3-hexuloisomerase: L6E24_05200.
3) D-Ribulose 5-phosphate <=> D-Ribose 5-phosphate. D-Ribose 5-phosphate <=> D-Ribulose 5-phosphate (R01056, EC 5.3.1.6). Catalysed by ribose 5-phosphate isomerase A: rpiA (L6E24_04745).

Reaction sequence 20
1) Carbamoyl phosphate + L-Ornithine <=> L-Citrulline. Carbamoyl phosphate + L-Ornithine <=> Orthophosphate + L-Citrulline (R01398, EC 2.1.3.3). Catalysed by ornithine carbamoyltransferase: argF (L6E24_07125).
2) L-Citrulline + L-Aspartate <=> N-(L-Arginino)succinate. ATP + L-Citrulline + L-Aspartate <=> AMP + Diphosphate + N-(L-Arginino)succinate (R01954, EC 6.3.4.5). Catalysed by argininosuccinate synthase: L6E24_13480.
3) N-(L-Arginino)succinate <=> L-Arginine + Fumarate. N-(L-Arginino)succinate <=> Fumarate + L-Arginine (R01086, EC 4.3.2.1). Catalysed by argininosuccinate lyase: argH (L6E24_10475).

Reaction sequence 21
1) D-Fructose 6-phosphate <=> D-Mannose 6-phosphate. D-Mannose 6-phosphate <=> D-Fructose 6-phosphate (R00772, EC 5.3.1.8). Catalysed by mannose-1-phosphate guanylyltransferase / mannose-6-phosphate isomerase: L6E24_11335.
2) D-Mannose 6-phosphate <=> D-Mannose 1-phosphate (R01818, EC 5.4.2.8). Catalysed by phosphomannomutase / phosphoglucomutase: glmM (L6E24_01060).
3) D-Mannose 1-phosphate <=> GDP-mannose. GTP + D-Mannose 1-phosphate <=> Diphosphate + GDP-mannose (R00885, EC 2.7.7.13). Catalysed by mannose-1-phosphate guanylyltransferase: L6E24_01240; mannose-1-phosphate guanylyltransferase / mannose-6-phosphate isomerase: L6E24_11335.

Reaction sequence 22
1) GDP-mannose <=> GDP-4-dehydro-6-deoxy-D-mannose. GDP-mannose <=> GDP-4-dehydro-6-deoxy-D-mannose + H2O (R00888, EC 4.2.1.47). Catalysed by GDPmannose 4,6-dehydratase: gmd (L6E24_13135).
2) GDP-4-dehydro-6-deoxy-D-mannose <=> GDP-L-fucose. GDP-L-fucose + NADP+ <=> GDP-4-dehydro-6-deoxy-D-mannose + NADPH + H+ (R05692, EC 1.1.1.271). Catalysed by GDP-L-fucose synthase: L6E24_13125.

Reaction sequence 23
1) UDP-N-acetyl-alpha-D-glucosamine <=> UDP-N-acetyl-D-mannosamine (R00420, EC 5.1.3.14). Catalysed by UDP-N-acetylglucosamine 2-epimerase (non-hydrolysing): wecB (L6E24_12660), wecB (L6E24_12880).
2) UDP-N-acetyl-D-mannosamine <=> UDP-N-acetyl-D-mannosaminouronate. UDP-N-acetyl-D-mannosamine + 2 NAD+ + H2O <=> UDP-N-acetyl-D-mannosaminouronate + 2 NADH + 2 H+ (R03317, EC 1.1.1.336). Catalysed by UDP-N-acetyl-D-mannosaminuronic acid dehydrogenase: L6E24_13385.

Reaction sequence 24
1) 2-Oxoglutarate + Acetyl-CoA <=> (R)-2-Hydroxybutane-1,2,4-tricarboxylate. Acetyl-CoA + H2O + 2-Oxoglutarate <=> (R)-2-Hydroxybutane-1,2,4-tricarboxylate + CoA (R00271, EC 2.3.3.14). Catalysed by methanogen homocitrate synthase: L6E24_09230.
2) (R)-2-Hydroxybutane-1,2,4-tricarboxylate <=> (Z)-But-1-ene-1,2,4-tricarboxylate. (R)-2-Hydroxybutane-1,2,4-tricarboxylate <=> (Z)-But-1-ene-1,2,4-tricarboxylate + H2O (R03444, EC 4.2.1.114). Catalysed by methanogen homoaconitase large subunit: L6E24_09225.
3) (Z)-But-1-ene-1,2,4-tricarboxylate <=> Homoisocitrate. Homoisocitrate <=> (Z)-But-1-ene-1,2,4-tricarboxylate + H2O (R04371, EC 4.2.1.114). Catalysed by methanogen homoaconitase large subunit: L6E24_09225.
* Alternative to steps 2-3: (R)-2-Hydroxybutane-1,2,4-tricarboxylate <=> Homoisocitrate (R09720, EC 4.2.1.114). Catalysed by methanogen homoaconitase large subunit: L6E24_09225.
4) Homoisocitrate <=> 2-Oxoadipate. Homoisocitrate + NAD+ <=> 2-Oxoadipate + CO2 + NADH + H+ (R01934, EC 1.1.1.87). Catalysed by methanogen homoisocitrate dehydrogenase: L6E24_09210.
5) 2-Oxoadipate + Acetyl-CoA <=> (R)-(Homo)2-citrate. 2-Oxoadipate + Acetyl-CoA + H2O <=> (R)-(Homo)2-citrate + CoA (R08331, EC 2.3.3.-). Catalysed by methanogen homocitrate synthase: L6E24_09230.
6) (R)-(Homo)2-citrate <=> cis-(Homo)2-aconitate. (R)-(Homo)2-citrate <=> cis-(Homo)2-aconitate + H2O (R10392, EC 4.2.1.114). Catalysed by methanogen homoaconitase large subunit: L6E24_09225.
7) cis-(Homo)2-aconitate <=> (-)-threo-Iso(homo)2-citrate. cis-(Homo)2-aconitate + H2O <=> (-)-threo-Iso(homo)2-citrate (R10393, EC 4.2.1.114). Catalysed by methanogen homoaconitase large subunit: L6E24_09225.
* Alternative to steps 6-7: (R)-(Homo)2-citrate <=> (-)-threo-Iso(homo)2-citrate (R10391, EC 4.2.1.114). Catalysed by methanogen homoaconitase large subunit: L6E24_09225.
8) (-)-threo-Iso(homo)2-citrate <=> 2-Oxopimelate. (-)-threo-Iso(homo)2-citrate + NAD+ <=> 2-Oxopimelate + CO2 + NADH + H+ (R08214, EC 1.1.1.-). Catalysed by methanogen homoisocitrate dehydrogenase: L6E24_09210.
9) 2-Oxopimelate + Acetyl-CoA <=> (R)-(Homo)3-citrate. 2-Oxopimelate + Acetyl-CoA + H2O <=> (R)-(Homo)3-citrate + CoA (R08332, EC 2.3.3.-). Catalysed by methanogen homocitrate synthase: L6E24_09230.
10) (R)-(Homo)3-citrate <=> cis-(Homo)3-aconitate. (R)-(Homo)3-citrate <=> cis-(Homo)3-aconitate + H2O (R10395, EC 4.2.1.114). Catalysed by methanogen homoaconitase large subunit: L6E24_09225.
11) cis-(Homo)3-aconitate <=> (-)-threo-Iso(homo)3-citrate. cis-(Homo)3-aconitate + H2O <=> (-)-threo-Iso(homo)3-citrate (R10396, EC 4.2.1.114). Catalysed by methanogen homoaconitase large subunit: L6E24_09225.
* Alternative to steps 10-11: (R)-(Homo)3-citrate <=> (-)-threo-Iso(homo)3-citrate (R10394, EC 4.2.1.114). Catalysed by methanogen homoaconitase large subunit: L6E24_09225.
12) (-)-threo-Iso(homo)3-citrate <=> 2-Oxosuberate. (-)-threo-Iso(homo)3-citrate + NAD+ <=> 2-Oxosuberate + CO2 + NADH + H+ (R08215, EC 1.1.1.-). Catalysed by methanogen homoisocitrate dehydrogenase: L6E24_09210.

Reaction sequence 25 (genes listed for only part of it)
1) 5-Phospho-alpha-D-ribose 1-diphosphate + L-Glutamine <=> 5-Phosphoribosylamine. 5-Phosphoribosylamine + Diphosphate + L-Glutamate <=> L-Glutamine + 5-Phospho-alpha-D-ribose 1-diphosphate + H2O (R01072, EC 2.4.2.14). Catalysed by amidophosphoribosyltransferase: purF (L6E24_08550).
2) 5-Phosphoribosylamine <=> 5'-Phosphoribosylglycinamide. ATP + 5-Phosphoribosylamine + Glycine <=> ADP + Orthophosphate + 5'-Phosphoribosylglycinamide (R04144, EC 6.3.4.13). Catalysed by phosphoribosylamine---glycine ligase: purD (L6E24_13505).
3) 5'-Phosphoribosylglycinamide <=> 5'-Phosphoribosyl-N-formylglycinamide. 10-Formyltetrahydrofolate + 5'-Phosphoribosylglycinamide <=> Tetrahydrofolate + 5'-Phosphoribosyl-N-formylglycinamide (R04325, EC 2.1.2.2). Catalysed by phosphoribosylglycinamide formyltransferase 1: purN (L6E24_01185).
4) 5'-Phosphoribosyl-N-formylglycinamide <=> 2-(Formamido)-N1-(5'-phosphoribosyl)acetamidine. ATP + 5'-Phosphoribosyl-N-formylglycinamide + L-Glutamine + H2O <=> ADP + Orthophosphate + 2-(Formamido)-N1-(5'-phosphoribosyl)acetamidine + L-Glutamate (R04463, EC 6.3.5.3). Catalysed by phosphoribosylformylglycinamidine synthase subunit PurS: purS (L6E24_05030); phosphoribosylformylglycinamidine synthase subunit PurQ / glutaminase: purQ (L6E24_05025); phosphoribosylformylglycinamidine synthase subunit PurL: purL (L6E24_05975).
5) 2-(Formamido)-N1-(5'-phosphoribosyl)acetamidine <=> Aminoimidazole ribotide. ATP + 2-(Formamido)-N1-(5'-phosphoribosyl)acetamidine <=> ADP + Orthophosphate + Aminoimidazole ribotide (R04208, EC 6.3.3.1). Catalysed by phosphoribosylformylglycinamidine cyclo-ligase: purM (L6E24_08590).
6) Aminoimidazole ribotide <=> 5-Carboxyamino-1-(5-phospho-D-ribosyl)imidazole. Reaction R07404. No gene is listed for this step.
7) 5-Carboxyamino-1-(5-phospho-D-ribosyl)imidazole <=> 1-(5-Phospho-D-ribosyl)-5-amino-4-imidazolecarboxylate (R07405, EC 5.4.99.18). Catalysed by 5-(carboxyamino)imidazole ribonucleotide mutase: purE (L6E24_06585).
8) 1-(5-Phospho-D-ribosyl)-5-amino-4-imidazolecarboxylate <=> 1-(5'-Phosphoribosyl)-5-amino-4-(N-succinocarboxamide)-imidazole. ATP + 1-(5-Phospho-D-ribosyl)-5-amino-4-imidazolecarboxylate + L-Aspartate <=> ADP + Orthophosphate + 1-(5'-Phosphoribosyl)-5-amino-4-(N-succinocarboxamide)-imidazole (R04591, EC 6.3.2.6). Catalysed by phosphoribosylaminoimidazole-succinocarboxamide synthase: L6E24_05035, L6E24_08255.
9) 1-(5'-Phosphoribosyl)-5-amino-4-(N-succinocarboxamide)-imidazole <=> 1-(5'-Phosphoribosyl)-5-amino-4-imidazolecarboxamide. 1-(5'-Phosphoribosyl)-5-amino-4-(N-succinocarboxamide)-imidazole <=> Fumarate + 1-(5'-Phosphoribosyl)-5-amino-4-imidazolecarboxamide (R04559, EC 4.3.2.2). Catalysed by adenylosuccinate lyase: purB.
10) 1-(5'-Phosphoribosyl)-5-amino-4-imidazolecarboxamide <=> 1-(5'-Phosphoribosyl)-5-formamido-4-imidazolecarboxamide. 10-Formyltetrahydrofolate + 1-(5'-Phosphoribosyl)-5-amino-4-imidazolecarboxamide <=> Tetrahydrofolate + 1-(5'-Phosphoribosyl)-5-formamido-4-imidazolecarboxamide (R04560, EC 2.1.2.3). Catalysed by phosphoribosylaminoimidazolecarboxamide formyltransferase / IMP cyclohydrolase: purH (L6E24_05245).
11) 1-(5'-Phosphoribosyl)-5-formamido-4-imidazolecarboxamide <=> IMP. IMP + H2O <=> 1-(5'-Phosphoribosyl)-5-formamido-4-imidazolecarboxamide (R01127, EC 3.5.4.10). Catalysed by phosphoribosylaminoimidazolecarboxamide formyltransferase / IMP cyclohydrolase: purH.

Reaction sequence 26 (genes listed for only part of it)
1) Uroporphyrinogen III <=> Precorrin 2. 2 S-Adenosyl-L-methionine + Uroporphyrinogen III <=> 2 S-Adenosyl-L-homocysteine + Precorrin 2 (R03194, EC 2.1.1.107). Catalysed by uroporphyrin-III C-methyltransferase: cobA (L6E24_14185).
2) Precorrin 2 <=> Sirohydrochlorin. Reaction R03947. No gene is listed for this step.
3) Sirohydrochlorin <=> Cobalt-sirohydrochlorin. Sirohydrochlorin + Cobalt ion <=> Cobalt-sirohydrochlorin + 2 H+ (R05807, EC 4.99.1.3). Catalysed by sirohydrochlorin cobalto/nickelchelatase: cfbA (L6E24_12105).
4) Cobalt-sirohydrochlorin <=> Cobalt-factor III. Cobalt-sirohydrochlorin + S-Adenosyl-L-methionine <=> Cobalt-factor III + S-Adenosyl-L-homocysteine (R05808, EC 2.1.1.151). Catalysed by precorrin-2/cobalt-factor-2 C20-methyltransferase: L6E24_01510.
5) Cobalt-factor III <=> Cobalt-precorrin 4. S-Adenosyl-L-methionine + Cobalt-factor III + Reduced acceptor <=> S-Adenosyl-L-homocysteine + Cobalt-precorrin 4 + Acceptor (R11580, EC 2.1.1.272). Catalysed by precorrin-3B C17-methyltransferase / cobalt-factor III methyltransferase: cobJ (L6E24_01495).
6) Cobalt-precorrin 4 <=> Cobalt-precorrin 5A. Cobalt-precorrin 4 + S-Adenosyl-L-methionine <=> Cobalt-precorrin 5A + S-Adenosyl-L-homocysteine (R05810, EC 2.1.1.271). Catalysed by precorrin-4/cobalt-precorrin-4 C11-methyltransferase: L6E24_01505.
7) Cobalt-precorrin 5A <=> Cobalt-precorrin 5B. Reaction R07772. No gene is listed for this step.
8) Cobalt-precorrin 5B <=> Cobalt-precorrin 6. Cobalt-precorrin 5B + S-Adenosyl-L-methionine <=> Cobalt-precorrin 6 + S-Adenosyl-L-homocysteine (R07773, EC 2.1.1.195). Catalysed by cobalt-precorrin-5B (C1)-methyltransferase: L6E24_01485.
9) Cobalt-precorrin 6 <=> Cobalt-dihydro-precorrin 6. Reaction R05812. No gene is listed for this step.
10) Cobalt-dihydro-precorrin 6 <=> Cobalt-precorrin 7. Cobalt-dihydro-precorrin 6 + S-Adenosyl-L-methionine <=> Cobalt-precorrin 7 + S-Adenosyl-L-homocysteine + CO2 (R07774, EC 2.1.1.196). Catalysed by cobalt-precorrin-6B (C15)-methyltransferase: cbiT (L6E24_01515).
11) Cobalt-precorrin 7 <=> Cobalt-precorrin 8. Cobalt-precorrin 7 + S-Adenosyl-L-methionine <=> Cobalt-precorrin 8 + S-Adenosyl-L-homocysteine (R07775, EC 2.1.1.289). Catalysed by cobalt-precorrin-7 (C5)-methyltransferase: L6E24_01480.
12) Cobalt-precorrin 8 <=> Cobyrinate (R05814, EC 5.4.99.60). Catalysed by precorrin-8X/cobalt-precorrin-8 methylmutase: L6E24_01490.
13) Cobyrinate <=> Cob(II)yrinate a,c diamide. Cobyrinate + 2 L-Glutamine + 2 ATP + 2 H2O <=> Cob(II)yrinate a,c diamide + 2 L-Glutamate + 2 ADP + 2 Orthophosphate (R05815, EC 6.3.5.11). Catalysed by cobyrinic acid a,c-diamide synthase: cobB (L6E24_01475).

Reaction sequence 27 (genes listed for only part of it)
1) CO2 + D-Ribulose 1,5-bisphosphate <=> 3-Phospho-D-glycerate. D-Ribulose 1,5-bisphosphate + CO2 + H2O <=> 2 3-Phospho-D-glycerate (R00024, EC 4.1.1.39). Catalysed by ribulose-bisphosphate carboxylase large chain: L6E24_00935.
2) 3-Phospho-D-glycerate <=> 3-Phospho-D-glyceroyl phosphate. ATP + 3-Phospho-D-glycerate <=> ADP + 3-Phospho-D-glyceroyl phosphate (R01512, EC 2.7.2.3). Catalysed by phosphoglycerate kinase: L6E24_06705.
3) 3-Phospho-D-glyceroyl phosphate <=> D-Glyceraldehyde 3-phosphate. D-Glyceraldehyde 3-phosphate + Orthophosphate + NAD+ <=> 3-Phospho-D-glyceroyl phosphate + NADH + H+ (R01061, EC 1.2.1.59). Catalysed by glyceraldehyde-3-phosphate dehydrogenase (NAD(P)+) (phosphorylating): L6E24_07840. Alternatively: D-Glyceraldehyde 3-phosphate + Orthophosphate + NADP+ <=> 3-Phospho-D-glyceroyl phosphate + NADPH + H+ (R01063, EC 1.2.1.59). Catalysed by glyceraldehyde-3-phosphate dehydrogenase (NAD(P)+) (phosphorylating): L6E24_07840.
4) D-Glyceraldehyde 3-phosphate <=> Glycerone phosphate (R01015, EC 5.3.1.1). Catalysed by triosephosphate isomerase (TIM): tpiA (L6E24_10825).
5) D-Glyceraldehyde 3-phosphate + Glycerone phosphate <=> D-Fructose 1,6-bisphosphate. D-Fructose 1,6-bisphosphate <=> Glycerone phosphate + D-Glyceraldehyde 3-phosphate (R01068, EC 4.1.2.13). Catalysed by fructose-bisphosphate aldolase / 6-deoxy-5-ketofructose 1-phosphate synthase: L6E24_12595; fructose-bisphosphate aldolase / 2-amino-3,7-dideoxy-D-threo-hept-6-ulosonate synthase: L6E24_08060, L6E24_08065.
6) D-Fructose 1,6-bisphosphate <=> D-Fructose 6-phosphate. D-Fructose 1,6-bisphosphate + H2O <=> D-Fructose 6-phosphate + Orthophosphate (R00762, EC 3.1.3.11). Catalysed by fructose-1,6-bisphosphatase I: L6E24_02075.
7) D-Fructose 6-phosphate + D-Glyceraldehyde 3-phosphate <=> D-Erythrose 4-phosphate + D-Xylulose 5-phosphate. Reaction R01067. No gene is listed for this step.
8) D-Erythrose 4-phosphate + Glycerone phosphate <=> Sedoheptulose 1,7-bisphosphate. Reaction R01829. No gene is listed for this step.
9) From the product of step 7: D-Erythrose 4-phosphate + D-Fructose 6-phosphate <=> Sedoheptulose 7-phosphate + D-Glyceraldehyde 3-phosphate. Reaction R08575. No gene is listed for this step.
10) From the product of step 8: Sedoheptulose 1,7-bisphosphate <=> Sedoheptulose 7-phosphate. Reaction R01845. No gene is listed for this step.
11) Sedoheptulose 7-phosphate + D-Glyceraldehyde 3-phosphate <=> D-Ribose 5-phosphate + D-Xylulose 5-phosphate. Reaction R01641. No gene is listed for this step.
12) D-Ribose 5-phosphate <=> D-Ribulose 5-phosphate. Reaction R01056 (rpiA), as in step 3 of reaction sequence 19.
13) From the product of step 11: D-Xylulose 5-phosphate <=> D-Ribulose 5-phosphate. Reaction R01529. No gene is listed for this step.
14) D-Ribulose 5-phosphate <=> D-Ribulose 1,5-bisphosphate. ATP + D-Ribulose 5-phosphate <=> ADP + D-Ribulose 1,5-bisphosphate (R01523, EC 2.7.1.19). Catalysed by phosphoribulokinase: L6E24_05435.

Reaction sequence 28 (genes listed for only part of it)
1) 5-Phospho-alpha-D-ribose 1-diphosphate <=> 1-(5-Phospho-D-ribosyl)-ATP. 1-(5-Phospho-D-ribosyl)-ATP + Diphosphate <=> ATP + 5-Phospho-alpha-D-ribose 1-diphosphate (R01071, EC 2.4.2.17). Catalysed by ATP phosphoribosyltransferase: hisG (L6E24_10395).
2) 1-(5-Phospho-D-ribosyl)-ATP <=> Phosphoribosyl-AMP. 1-(5-Phospho-D-ribosyl)-ATP + H2O <=> Phosphoribosyl-AMP + Diphosphate (R04035, EC 3.6.1.31). Catalysed by phosphoribosyl-ATP pyrophosphohydrolase: hisE (L6E24_10070).
3) Phosphoribosyl-AMP <=> 5-(5-Phospho-D-ribosylaminoformimino)-1-(5-phosphoribosyl)-imidazole-4-carboxamide. Phosphoribosyl-AMP + H2O <=> 5-(5-Phospho-D-ribosylaminoformimino)-1-(5-phosphoribosyl)-imidazole-4-carboxamide (R04037, EC 3.5.4.19). Catalysed by phosphoribosyl-AMP cyclohydrolase: hisI (L6E24_01290).
4) 5-(5-Phospho-D-ribosylaminoformimino)-1-(5-phosphoribosyl)-imidazole-4-carboxamide <=> N-(5'-Phospho-D-1'-ribulosylformimino)-5-amino-1-(5''-phospho-D-ribosyl)-4-imidazolecarboxamide (R04640, EC 5.3.1.16). Catalysed by phosphoribosylformimino-5-aminoimidazole carboxamide ribotide isomerase: hisA (L6E24_10390).
5) N-(5'-Phospho-D-1'-ribulosylformimino)-5-amino-1-(5''-phospho-D-ribosyl)-4-imidazolecarboxamide <=> D-erythro-1-(Imidazol-4-yl)glycerol 3-phosphate. N-(5'-Phospho-D-1'-ribulosylformimino)-5-amino-1-(5''-phospho-D-ribosyl)-4-imidazolecarboxamide + L-Glutamine <=> D-erythro-1-(Imidazol-4-yl)glycerol 3-phosphate + 1-(5'-Phosphoribosyl)-5-amino-4-imidazolecarboxamide + L-Glutamate (R04558, EC 4.3.2.10). Catalysed by imidazole glycerol-phosphate synthase subunit HisF: hisF (L6E24_09095); imidazole glycerol-phosphate synthase subunit HisH: hisH (L6E24_02880).
6) D-erythro-1-(Imidazol-4-yl)glycerol 3-phosphate <=> 3-(Imidazol-4-yl)-2-oxopropyl phosphate. D-erythro-1-(Imidazol-4-yl)glycerol 3-phosphate <=> 3-(Imidazol-4-yl)-2-oxopropyl phosphate + H2O (R03457, EC 4.2.1.19). Catalysed by imidazoleglycerol-phosphate dehydratase: hisB (L6E24_10385).
7) 3-(Imidazol-4-yl)-2-oxopropyl phosphate <=> L-Histidinol phosphate. Reaction R03243. No gene is listed for this step.
8) L-Histidinol phosphate <=> L-Histidinol. Reaction R03013. No gene is listed for this step.
9) L-Histidinol <=> L-Histidinal. L-Histidinol + NAD+ <=> L-Histidinal + NADH + H+ (R03012, EC 1.1.1.23). Catalysed by histidinol dehydrogenase: hisD (L6E24_09655).
10) L-Histidinal <=> L-Histidine. L-Histidinal + H2O + NAD+ <=> L-Histidine + NADH + H+ (R01163, EC 1.1.1.23). Catalysed by histidinol dehydrogenase: hisD.

Reaction sequence 29
1) ADP <=> dADP. dADP + Thioredoxin disulfide + H2O <=> Thioredoxin + ADP (R02017, EC 1.17.4.1). Catalysed by ribonucleoside-diphosphate reductase alpha chain: L6E24_04090.
2) dADP <=> dATP. ATP + dADP <=> ADP + dATP (R01137, EC 2.7.4.6). Catalysed by nucleoside-diphosphate kinase: ndk.
3) New starting compound: GDP <=> dGDP. dGDP + Thioredoxin disulfide + H2O <=> GDP + Thioredoxin (R02019, EC 1.17.4.1). Catalysed by ribonucleoside-diphosphate reductase alpha chain: L6E24_04090.
4) dGDP <=> dGTP. ATP + dGDP <=> ADP + dGTP (R01857, EC 2.7.4.6). Catalysed by nucleoside-diphosphate kinase: ndk.
5) New starting compound: CDP <=> dCDP. dCDP + Thioredoxin disulfide + H2O <=> Thioredoxin + CDP (R02024, EC 1.17.4.1). Catalysed by ribonucleoside-diphosphate reductase alpha chain: L6E24_04090.
6) dCDP <=> dCTP. ATP + dCDP <=> ADP + dCTP (R02326, EC 2.7.4.6). Catalysed by nucleoside-diphosphate kinase: ndk.
7) New starting compound: UDP <=> dUDP. dUDP + Thioredoxin disulfide + H2O <=> Thioredoxin + UDP (R02018, EC 1.17.4.1). Catalysed by ribonucleoside-diphosphate reductase alpha chain: L6E24_04090.
8) dUDP <=> dUTP. ATP + dUDP <=> ADP + dUTP (R02331, EC 2.7.4.6). Catalysed by nucleoside-diphosphate kinase: ndk.

Reaction sequence 30 (genes listed for only part of it)
1) Oxaloacetate <=> Phosphoenolpyruvate. Reaction R00431 or R00726 or R00341. No gene is listed for this step.
2) Phosphoenolpyruvate <=> 2-Phospho-D-glycerate. 2-Phospho-D-glycerate <=> Phosphoenolpyruvate + H2O (R00658, EC 4.2.1.11). Catalysed by enolase 1/2/3: eno (L6E24_05285).
3) 2-Phospho-D-glycerate <=> 3-Phospho-D-glycerate (R01518, EC 5.4.2.11, 5.4.2.12). Catalysed by 2,3-bisphosphoglycerate-dependent phosphoglycerate mutase: gpmA (L6E24_09040); 2,3-bisphosphoglycerate-independent phosphoglycerate mutase: L6E24_07705.
4) 3-Phospho-D-glycerate <=> 3-Phospho-D-glyceroyl phosphate. Reaction R01512 (L6E24_06705), as in step 2 of reaction sequence 27.
5) 3-Phospho-D-glyceroyl phosphate <=> D-Glyceraldehyde 3-phosphate. Reaction R01061 (L6E24_07840), as in step 3 of reaction sequence 27. Alternatively: Reaction R01063 (L6E24_07840), as in step 3 of reaction sequence 27.
6) D-Glyceraldehyde 3-phosphate <=> Glycerone phosphate. Reaction R01015 (tpiA), as in step 4 of reaction sequence 27.
7) Glycerone phosphate + D-Glyceraldehyde 3-phosphate <=> D-Fructose 1,6-bisphosphate. Reaction R01068 (L6E24_12595, L6E24_08060, L6E24_08065), as in step 5 of reaction sequence 27.
8) D-Fructose 1,6-bisphosphate <=> D-Fructose 6-phosphate. Reaction R00762 (L6E24_02075), as in step 6 of reaction sequence 27.

Reaction sequence 31 (genes listed for only part of it)
1) Acetyl-CoA <=> Pyruvate. Reaction R01196 (porA, L6E24_05855, L6E24_08505, L6E24_05870, L6E24_08515, L6E24_05865, L6E24_08520, L6E24_10430, L6E24_01375, L6E24_10425), as in step 1 of reaction sequence 5.
2) Pyruvate <=> Phosphoenolpyruvate. ATP + Pyruvate + H2O <=> AMP + Phosphoenolpyruvate + Orthophosphate (R00199, EC 2.7.9.2). Catalysed by pyruvate, water dikinase: ppsA (L6E24_06465).
3) Phosphoenolpyruvate <=> Oxaloacetate. Orthophosphate + Oxaloacetate <=> H2O + Phosphoenolpyruvate + CO2 (R00345, EC 4.1.1.31). Catalysed by phosphoenolpyruvate carboxylase: ppcA (L6E24_04950).
* Alternative to steps 2-3: Pyruvate <=> Oxaloacetate. Reaction R00344 (L6E24_02190, L6E24_02185), as in step 2 of reaction sequence 5.
4) Oxaloacetate <=> (S)-Malate. Reaction R00342 (L6E24_07250), as in step 3 of reaction sequence 5.
5) (S)-Malate <=> Fumarate. Reaction R01082 (L6E24_10445, L6E24_10440), as in step 4 of reaction sequence 5.
6) Fumarate <=> Succinate. Reaction R02164 or R00402. No gene is listed for this step.
7) Succinate <=> Succinyl-CoA. Reaction R00405 (sucD, sucC), as in step 6 of reaction sequence 5.
8) Succinyl-CoA <=> 2-Oxoglutarate. Reaction R01197 (L6E24_10430, L6E24_01375, L6E24_10425, L6E24_10435, L6E24_10420), as in step 7 of reaction sequence 5.
9) 2-Oxoglutarate <=> Isocitrate. Reaction R00267. No gene is listed for this step.
10) Isocitrate <=> cis-Aconitate. Reaction R01900. No gene is listed for this step.
11) cis-Aconitate <=> Citrate. Reaction R01325. No gene is listed for this step.
12) Citrate <=> (3S)-Citryl-CoA. Reaction R01322. No gene is listed for this step.
13) (3S)-Citryl-CoA <=> Oxaloacetate + Acetyl-CoA. Reaction R00354. No gene is listed for this step.

Reaction sequence 32
1) L-Aspartate <=> Iminoaspartate. L-Aspartate + NAD+ <=> Iminoaspartate + NADH + H+ (R07410, EC 1.4.1.21). Catalysed by aspartate dehydrogenase: nadX (L6E24_08985). Alternatively: L-Aspartate + NADP+ <=> Iminoaspartate + NADPH + H+ (R07407, EC 1.4.1.21). Catalysed by aspartate dehydrogenase: nadX.
2) Iminoaspartate <=> Quinolinate. Quinolinate + 2 H2O + Orthophosphate <=> Iminoaspartate + Glycerone phosphate (R04292, EC 2.5.1.72). Catalysed by quinolinate synthase: nadA (L6E24_08990).
3) Quinolinate <=> Nicotinate D-ribonucleotide. Nicotinate D-ribonucleotide + Diphosphate + CO2 <=> Quinolinate + 5-Phospho-alpha-D-ribose 1-diphosphate (R03348, EC 2.4.2.19). Catalysed by nicotinate-nucleotide pyrophosphorylase (carboxylating): nadC (L6E24_08995).
4) Nicotinate D-ribonucleotide <=> Deamino-NAD+. ATP + Nicotinate D-ribonucleotide <=> Diphosphate + Deamino-NAD+ (R03005, EC 2.7.7.1). Catalysed by nicotinamide-nucleotide adenylyltransferase: L6E24_09980.
5) Deamino-NAD+ <=> NAD+. ATP + Deamino-NAD+ + Ammonia <=> AMP + Diphosphate + NAD+ (R00189, EC 6.3.1.5). Catalysed by NAD+ synthase: L6E24_08885.

Reaction sequence 33 (genes listed for only part of it)
1) 3-Methyl-2-oxobutanoic acid <=> 2-Dehydropantoate. Reaction R01226. No gene is listed for this step.
2) 2-Dehydropantoate <=> (R)-Pantoate. (R)-Pantoate + NADP+ <=> 2-Dehydropantoate + NADPH + H+ (R02472, EC 1.1.1.169). Catalysed by 2-dehydropantoate 2-reductase: L6E24_00815.
3) (R)-Pantoate <=> (R)-4-Phosphopantoate. Reaction R09378. No gene is listed for this step.
4) (R)-4-Phosphopantoate <=> D-4'-Phosphopantothenate. ATP + (R)-4-Phosphopantoate + beta-Alanine <=> AMP + Diphosphate + D-4'-Phosphopantothenate (R09379, EC 6.3.2.36). Catalysed by 4-phosphopantoate---beta-alanine ligase: L6E24_12170.
5) D-4'-Phosphopantothenate <=> (R)-4'-Phosphopantothenoyl-L-cysteine. CTP + D-4'-Phosphopantothenate + L-Cysteine <=> CMP + Diphosphate + (R)-4'-Phosphopantothenoyl-L-cysteine (R04231, EC 6.3.2.5). Catalysed by phosphopantothenoylcysteine decarboxylase / phosphopantothenate---cysteine ligase: coaBC (L6E24_12180).
6) (R)-4'-Phosphopantothenoyl-L-cysteine <=> Pantetheine 4'-phosphate. (R)-4'-Phosphopantothenoyl-L-cysteine <=> Pantetheine 4'-phosphate + CO2 (R03269, EC 4.1.1.36). Catalysed by phosphopantothenoylcysteine decarboxylase / phosphopantothenate---cysteine ligase: coaBC.
7) Pantetheine 4'-phosphate <=> Dephospho-CoA. ATP + Pantetheine 4'-phosphate <=> Diphosphate + Dephospho-CoA (R03035, EC 2.7.7.3). Catalysed by pantetheine-phosphate adenylyltransferase: L6E24_11650.
8) Dephospho-CoA <=> CoA. GTP + Dephospho-CoA <=> GDP + CoA (R12608, EC 2.7.1.237). Catalysed by GTP-dependent dephospho-CoA kinase: L6E24_07595.

Reaction sequence 34 (genes listed for only part of it)
1) Uroporphyrinogen III <=> Precorrin 2. Reaction R03194 (cobA), as in step 1 of reaction sequence 26.
2) Precorrin 2 <=> Precorrin 3A. S-Adenosyl-L-methionine + Precorrin 2 <=> S-Adenosyl-L-homocysteine + Precorrin 3A + H+ (R03948, EC 2.1.1.130). Catalysed by precorrin-2/cobalt-factor-2 C20-methyltransferase: L6E24_01510.
3) Precorrin 3A <=> Precorrin 3B. Reaction R05217. No gene is listed for this step.
4) Precorrin 3B <=> Precorrin 4. S-Adenosyl-L-methionine + Precorrin 3B <=> S-Adenosyl-L-homocysteine + Precorrin 4 (R05180, EC 2.1.1.131). Catalysed by precorrin-3B C17-methyltransferase / cobalt-factor III methyltransferase: cobJ.
5) Precorrin 4 <=> Precorrin 5. S-Adenosyl-L-methionine + Precorrin 4 <=> S-Adenosyl-L-homocysteine + Precorrin 5 (R05181, EC 2.1.1.133). Catalysed by precorrin-4/cobalt-precorrin-4 C11-methyltransferase: L6E24_01505.
6) Precorrin 5 <=> Precorrin 6X. Reaction R05219. No gene is listed for this step.
7) Precorrin 6X <=> Precorrin 6Y. Reaction R05150. No gene is listed for this step.

The pathway described above: Metabolic pathways - Methanoplanus endosymbiosus
KEGG pathway mend01100
